I46 (AGStecher/OMM12-Resource): phosphopantothenate biosynthesis II
Organism: [Clostridium] innocuum
3 reactions and 1 gene.

reaction | equation | compartment | EC | gene rule | PMID
ATP:pantothenate 4'-phosphotransferase | ATP + Pantetheine → H+ + ADP + Phosphopantetheine | cytosol | 2.7.1.33 | QQR25536_1 | -
ATP:pantothenate 4'-phosphotransferase | ATP + N-Pantothenoylcysteine → H+ + ADP + (R)-4'-Phosphopantothenoyl-L-cysteine | cytosol | 2.7.1.33 | QQR25536_1 | -
ATP:pantothenate 4'-phosphotransferase | ATP + PAN → H+ + ADP + 4-phosphopantothenate | cytosol | 2.7.1.33 | QQR25536_1 | -